Cardiolipin Biosynthesis CL(18:1(9Z)/16:0/20:4(5Z,8Z,11Z,14Z)/16:1(9Z)) (SMP0652045)

Organism: Rattus norvegicus
Category: Metabolite Pathway / Metabolic
Propagated by homology from SMP0214163

Description:
Cardiolipin (CL) is an important component of the inner mitochondrial membrane where it constitutes about 20% of the total lipid composition. It is essential for the optimal function of numerous enzymes that are involved in mitochondrial energy metabolism (Wikipedia). Cardiolipin biosynthesis occurs mainly in the mitochondria, but there also exists an alternative synthesis route for CDP-diacylglycerol that takes place in the endoplasmic reticulum. This second route may supplement this pathway. All membrane-localized enzymes are coloured dark green in the image. First, dihydroxyacetone phosphate (or glycerone phosphate) from glycolysis is used by the cytosolic enzyme glycerol-3-phosphate dehydrogenase [NAD(+)] to synthesize sn-glycerol 3-phosphate. Second, the mitochondrial outer membrane enzyme glycerol-3-phosphate acyltransferase esterifies an acyl-group to the sn-1 position of sn-glycerol 3-phosphate to form 1-acyl-sn-glycerol 3-phosphate (lysophosphatidic acid or LPA). Third, the enzyme 1-acyl-sn-glycerol-3-phosphate acyltransferase converts LPA into phosphatidic acid (PA or 1,2-diacyl-sn-glycerol 3-phosphate) by esterifying an acyl-group to the sn-2 position of the glycerol backbone. PA is then transferred to the inner mitochondrial membrane to continue cardiolipin synthesis. Fourth, magnesium-dependent phosphatidate cytidylyltransferase catalyzes the conversion of PA into CDP-diacylglycerol. Fifth, CDP-diacylglycerol--glycerol-3-phosphate 3-phosphatidyltransferase synthesizes phosphatidylglycerophosphate (PGP). Sixth, phosphatidylglycerophosphatase and protein-tyrosine phosphatase dephosphorylates PGP to form phosphatidylglycerol (PG). Last, cardiolipin synthase catalyzes the synthesis of cardiolipin by transferring a phosphatidyl group from a second CDP-diacylglycerol to PG. It requires a divalent metal cation cofactor.

References:
PMID 15057822, PMID 22673903, PMID 15489334, PMID 15632090